Organism: Mus musculus
Category: Metabolic
Propagated by homology from PW037431

Description:
A triglyceride (TG, triacylglycerol, TAG, or triacylglyceride) is an ester derived from glycerol and three fatty acids. Triglycerides are the main constituents of body fat in humans and other animals, as well as vegetable fat. They are also present in the blood to enable the bidirectional transference of adipose fat and blood glucose from the liver, and are a major component of human skin oils (Wikipedia). De novo biosynthesis of triglycerides is also known as the phosphatidic acid pathway, and it is mainly associated with the liver and adipose tissue. All membrane-localized enzymes are coloured dark green in the image. First, dihydroxyacetone phosphate (or glycerone phosphate) from glycolysis is used by the cytosolic enzyme glycerol-3-phosphate dehydrogenase [NAD(+)] to synthesize sn-glycerol 3-phosphate. Second, the mitochondrial outer membrane enzyme glycerol-3-phosphate acyltransferase esterifies an acyl-group to the sn-1 position of sn-glycerol 3-phosphate to form 1-acyl-sn-glycerol 3-phosphate (lysophosphatidic acid or LPA). The next three steps are localized to the endoplasmic reticulum membrane. The enzyme 1-acyl-sn-glycerol-3-phosphate acyltransferase converts LPA into phosphatidic acid (1,2-diacyl-sn-glycerol 3-phosphate) by esterifying an acyl-group to the sn-2 position of the glycerol backbone. Next, magnesium-dependent phosphatidate phosphatase catalyzes the conversion of phosphatidic acid into diacylglycerol. Last, the enzyme diacylglycerol O-acyltransferase synthesizes triacylglycerol from diacylglycerol and a fatty acyl-CoA.

Proteins:
Diacylglycerol O-acyltransferase 1 (Dgat1, Q9Z2A7); Glycerol-3-phosphate acyltransferase 1, mitochondrial (Gpam, Q61586); Phosphatidate phosphatase LPIN1 (Lpin1, Q91ZP3); 1-acyl-sn-glycerol-3-phosphate acyltransferase beta (Agpat2, Q8K3K7); Glycerol-3-phosphate dehydrogenase [NAD(+)], cytoplasmic (Gpd1, P13707)

Metabolites:
Coenzyme A; DG(22:0/i-13:0/0:0); Dihydroxyacetone phosphate; Docosanoyl-CoA; Glycerol 3-phosphate; Hydrogen Ion; Isohexadecanoyl-CoA; Isotridecanoyl-CoA; LPA(22:0/0:0); NAD; NADH; PA(22:0/i-13:0); Phosphate; TG(22:0/i-13:0/i-16:0); Water

Reactions:
1. NADH + Dihydroxyacetone phosphate + Hydrogen Ion => NAD + Glycerol 3-phosphate; catalysed by Glycerol-3-phosphate dehydrogenase [NAD(+)], cytoplasmic (Gpd1)
2. Docosanoyl-CoA + Glycerol 3-phosphate => Coenzyme A + LPA(22:0/0:0); catalysed by Glycerol-3-phosphate acyltransferase 1, mitochondrial (Gpam)
3. Transport: LPA(22:0/0:0) [Mitochondrial Outer Membrane] => LPA(22:0/0:0) [Endoplasmic Reticulum Membrane]
4. Isotridecanoyl-CoA + LPA(22:0/0:0) => Coenzyme A + PA(22:0/i-13:0); catalysed by 1-acyl-sn-glycerol-3-phosphate acyltransferase beta (Agpat2)
5. Water + PA(22:0/i-13:0) => DG(22:0/i-13:0/0:0) + Phosphate; catalysed by Phosphatidate phosphatase LPIN1 (Lpin1)
6. DG(22:0/i-13:0/0:0) + Isohexadecanoyl-CoA => Coenzyme A + TG(22:0/i-13:0/i-16:0); catalysed by Diacylglycerol O-acyltransferase 1 (Dgat1)

Linked pathways:
Glycolysis via Dihydroxyacetone phosphate

References:
PMID 8944226

Pathway: De Novo Triacylglycerol Biosynthesis TG(22:0/i-13:0/i-16:0) (SMP0102691, PW103731)